One subsystem of Generated by homology with MetaCyc database (JunGeng/Microbiota-D3), a genome-scale metabolic model of Streptococcus salivarius: 4 reactions and 4 genes.

- IMP + NAD+ + H2O <=> NADH + H+ + XMP in the system. IMP dehydrogenase;inosine-5'-monophosphate dehydrogenase;inosine 5'-monophosphate dehydrogenase (EC 1.1.1.205), encoded by WP_013991341.1.
- ATP + L-glutamine + H2O + XMP => AMP + L-glutamate + GMP + diphosphate + 2 H+ in the system. GMP synthase;xanthosine-5'-phosphate:L-glutamine amido-ligase (AMP-forming) (EC 6.3.5.2), encoded by WP_002883901.1.
- ATP + GMP <=> ADP + GDP in the system. GMP kinase;guanylate kinase (EC 2.7.4.8), encoded by WP_002884259.1.
- ATP + GDP => ADP + GTP in the system. GDP kinase (EC 2.7.4.6), encoded by WP_002891053.1.

Genes: WP_013991341.1, WP_002884259.1, WP_002883901.1, WP_002891053.1

Subsystem: guanosine ribonucleotides de novo biosynthesis